N-acetylneuraminate and N-acetylmannosamine degradation I in an organism or community that the file does not name
Subsystem of SRR22360833_bin.13 (ParkinsonLab/Chicken_microbiome), a genome-scale metabolic model of an organism or community that the file does not name. It holds 3 reactions and 1 gene.

1. N-Acetylneuraminate pyruvate-lyase (N-acetyl-D-mannosamine-forming) (rxn01322_c0), EC 4.1.3.3
   Neu5Ac <=> Pyruvate + N-Acetyl-D-mannosamine  (cytosol)
   Genes: k141_118127_2892_3803

2. N-Acetylneuraminate pyruvate-lyase (N-acetyl-D-mannosamine-forming) (rxn15266_c0), EC 4.1.3.3
   5-acetamido-3,5-dideoxy-D-glycero-alpha-D-galacto-non-2-ulopyranosonate <=> Pyruvate + N-Acetyl-D-mannosamine  (cytosol)
   Genes: k141_118127_2892_3803

3. N-Acetylneuraminate pyruvate-lyase (N-acetyl-D-mannosamine-forming) (rxn15267_c0), EC 4.1.3.3
   5-acetamido-3,5-dideoxy-D-glycero-beta-D-galacto-non-2-ulopyranosonate <=> Pyruvate + N-Acetyl-D-mannosamine  (cytosol)
   Genes: k141_118127_2892_3803